One subsystem of 382_genome (pavan-kumar-s/community_modelling), a genome-scale metabolic model of an organism or community that the file does not name: 7 reactions and 3 genes.

- 4 H+ + UroporphyrinogenIII → 4 CO2 + CoproporphyrinogenIII in the cytosol. Uroporphyrinogen-III carboxy-lyase (EC 4.1.1.37), encoded by NODE_1_2787147_2788208. KEGG R03197; MetaNetX MNXR105140.
- 2 H+ + O2 + CoproporphyrinogenIII → 2 H2O + 2 CO2 + ProtoporphyrinogenIX in the cytosol. Coproporphyrinogen:oxygen oxidoreductase(decarboxylating) (EC 1.3.3.3), encoded by NODE_1_1080314_1081192. KEGG R03220; MetaNetX MNXR96880.
- 3 O2 + 2 ProtoporphyrinogenIX → 6 H2O + 2 Protoporphyrin in the cytosol. Protoporphyrinogen-IX:oxygen oxidoreductase (EC 1.3.3.4), encoded by NODE_1_2616078_2616620.
- 1.5 O2 + ProtoporphyrinogenIX → 3 H2O + Protoporphyrin in the cytosol. protoporphyrinogen oxidase (aerobic) (EC 1.3.3.4), encoded by NODE_1_2616078_2616620.
- 3 Fumarate + ProtoporphyrinogenIX → Protoporphyrin + 3 Succinate in the cytosol. protoporphyrinogen oxidase (anaerobic) (EC 1.3.3.4), encoded by NODE_1_2616078_2616620.
- 2 H+ + 2 O2 + CoproporphyrinogenIII → 2 CO2 + 2 H2O2 + ProtoporphyrinogenIX in the cytosol. coproporphyrinogen oxidase (EC 1.3.3.3), encoded by NODE_1_1080314_1081192.
- 4 H+ + UroporphyrinogenI → 4 CO2 + CoproporphyrinogenI in the cytosol. Uroporphyrinogen I carboxy-lyase (EC 4.1.1.37), encoded by NODE_1_2787147_2788208. KEGG R04972; MetaNetX MNXR105141.

Subsystem: 3,8-divinyl-chlorophyllide a biosynthesis I (aerobic, light-dependent)